EMBL GEMs Campylobacter coli aerotolerant OR12: Nucleotides
Organism: Campylobacter coli aerotolerant OR12
3 reactions and 3 genes.
The model file names no subsystems; reactions are grouped by the subsystem or pathway that their identifiers have in BiGG, VMH, KEGG or MetaCyc, so a group may be only a fragment of its pathway.

1. Adenylate kinase (d form) (ADKd)
   DAMP + DATP <-> 2 DADP  (cytosol)

2. Adenylate kinase (CPK1)
   CMP + CTP <-> 2 CDP  (cytosol)

3. Sulfate adenylyltransferase (SADT), EC 2.7.7.4
   ATP + H+ + Sulfate -> Adenosine 5'-phosphosulfate + Diphosphate  (cytosol)
   Genes: WP_078986699.1 or (cysD and WP_058914572.1)